Lactobacillus farciminis strain 8-2 (Tjmoutinho/Lactobacillus): Exchange and demand reactions
Organism: Companilactobacillus farciminis
92 reactions.

Boundary reactions, extracellular, both ways: H+; L-methionine R-oxide; Pb; L-alanylglycine; ala-L-Thr-L; PPi; ala-L-glu-L; Salicin; Cd2+; GLUM; D-Fructose; Glycerol-3-phosphate; H2O; L-Glutamate; Na+; Cu2+; D-Mannitol; Cys-Gly; NH3; L-Arginine; Ornithine; Maltose; Glycerol; Gly-Met; Phosphate; L-Methionine; Zn2+; ala-L-asp-L; Sucrose; Dulcose; Gly-Phe; Xylose; D-Methionine; N-Acetyl-D-glucosamine; Butyro-betaine; Gly-Cys; Ursin; LACT; XAN; Gly-Gln; Allantoin; Sorbitol; Cytosine; Mg; D-Mannose; Thiamin; L-Lactate; L-Lysine; BET; Gly-Tyr; fe3; Mn2+; Co2+; ARSENOBETAINE; L-Methionine S-oxide; Cl-; Hg2+; Ala-Leu; gly-asp-L; D-Glucose; TRHL; HYXN; crotonobetaine; gly-pro-L; Gly-Leu; O2; gly-glu-L; Ala-Gln; Uracil; met-L-ala-L; gly-asn-L; K+; Ala-His; CELB; CO2; Menaquinone 7; GTP; Spermidine; L-Valine; Sulfate; Ca2+; Adenosine; dGTP; Heme; L-Tryptophan; Folate; CoA; L-Isoleucine; NADP; ocdca; Riboflavin.
Boundary reactions, cytosol, both ways: Biomass.